One subsystem of Gut microbiome atlas model msp_0488, a genome-scale metabolic model of Acidaminococcus massiliensis (metagenomic species pangenome msp_0488): 5 reactions.
The model file names no subsystems; reactions are grouped by the subsystem or pathway that their identifiers have in BiGG, VMH, KEGG or MetaCyc, so a group may be only a fragment of its pathway.

- O2 + 3-Vinylcatechol => H+ + 2-Hydroxy-6-oxoocta-2,4,7-trienoate in the cytosol. rxn03704 (EC 1.13.11.2), no gene assigned.
- H2O + Acrylamide => NH3 + Acrylate in the cytosol. AMID5 (EC 3.5.1.4), no gene assigned.
- Acetyl-CoA + Acrylate <=> Acetate + Acrylyl-CoA in the cytosol. rxn03799 (EC 2.8.3.12), no gene assigned.
- Acetate + Lactoyl-CoA <=> Acetyl-CoA + L-Lactate in the cytosol. rxn03798 (EC 2.8.3.1), no gene assigned.
- NH3 + PACT => 2 H2O + H+ + Benzyl cyanide in the cytosol. phenylacetonitrile aminohydrolase (EC 3.5.5.1), no gene assigned.

Subsystem: Styrene degradation